A KEGG organism pathway
Organism: Mycolicibacillus koreensis (Prokaryotes > Bacteria > Actinomycetota > Mycolicibacillus) (part 3 of 7)
Derived from the reference map by orthology, which does not show that the pathway is active here.

Reaction sequence 23
(2) UDP <=> UTP. ATP + UDP <=> ADP + UTP (R00156, EC 2.7.4.6). Catalysed by nucleoside-diphosphate kinase: ndk.
(3) UTP <=> CTP. ATP + UTP + Ammonia <=> ADP + Orthophosphate + CTP (R00571, EC 6.3.4.2). Catalysed by CTP synthase: pyrG (MKOR_01710). Alternatively: ATP + UTP + L-Glutamine + H2O <=> ADP + Orthophosphate + CTP + L-Glutamate (R00573, EC 6.3.4.2). Catalysed by CTP synthase: pyrG.
(4) CTP <=> CDP. ATP + CDP <=> ADP + CTP (R00570, EC 2.7.4.6). Catalysed by nucleoside-diphosphate kinase: ndk.

Reaction sequence 24
(1) L-Aspartate <=> 4-Phospho-L-aspartate. Reaction R00480 (ask), as in step 1 of reaction sequence 10.
(2) 4-Phospho-L-aspartate <=> L-Aspartate 4-semialdehyde. Reaction R02291 (asd), as in step 2 of reaction sequence 10.
(3) L-Aspartate 4-semialdehyde <=> L-2,4-Diaminobutanoate. L-Glutamate + L-Aspartate 4-semialdehyde <=> 2-Oxoglutarate + L-2,4-Diaminobutanoate (R06977, EC 2.6.1.76). Catalysed by diaminobutyrate-2-oxoglutarate transaminase: MKOR_08600, ectB (MKOR_19760).
(4) L-2,4-Diaminobutanoate <=> N(gamma)-Acetyldiaminobutyrate. L-2,4-Diaminobutanoate + Acetyl-CoA <=> N(gamma)-Acetyldiaminobutyrate + CoA (R06978, EC 2.3.1.178). Catalysed by L-2,4-diaminobutyric acid acetyltransferase: ectA (MKOR_19770).
(5) N(gamma)-Acetyldiaminobutyrate <=> Ectoine. N(gamma)-Acetyldiaminobutyrate <=> H2O + Ectoine (R06979, EC 4.2.1.108). Catalysed by L-ectoine synthase: ectC (MKOR_19750).

Reaction sequence 25
(1) L-Aspartate <=> Iminoaspartate. L-Aspartate + Oxygen <=> Iminoaspartate + Hydrogen peroxide (R00481, EC 1.4.3.16). Catalysed by L-aspartate oxidase: nadB (MKOR_09480).
(2) Iminoaspartate <=> Quinolinate. Quinolinate + 2 H2O + Orthophosphate <=> Iminoaspartate + Glycerone phosphate (R04292, EC 2.5.1.72). Catalysed by quinolinate synthase: nadA (MKOR_09490).
(3) Quinolinate <=> Nicotinate D-ribonucleotide. Nicotinate D-ribonucleotide + Diphosphate + CO2 <=> Quinolinate + 5-Phospho-alpha-D-ribose 1-diphosphate (R03348, EC 2.4.2.19). Catalysed by nicotinate-nucleotide pyrophosphorylase (carboxylating): nadC (MKOR_09470).
(4) Nicotinate D-ribonucleotide <=> Deamino-NAD+. ATP + Nicotinate D-ribonucleotide <=> Diphosphate + Deamino-NAD+ (R03005, EC 2.7.7.18). Catalysed by nicotinate-nucleotide adenylyltransferase: nadD (MKOR_03420).
(5) Deamino-NAD+ <=> NAD+. ATP + Deamino-NAD+ + L-Glutamine + H2O <=> AMP + Diphosphate + NAD+ + L-Glutamate (R00257, EC 6.3.5.1). Catalysed by NAD+ synthase (glutamine-hydrolysing): nadE (MKOR_03350).

Reaction sequence 26
(1) L-Valine <=> 3-Methyl-2-oxobutanoic acid. Reaction R01214 (ilvE), as in step 5 of reaction sequence 7.
(2) 3-Methyl-2-oxobutanoic acid <=> 2-Dehydropantoate. 5,10-Methylenetetrahydrofolate + 3-Methyl-2-oxobutanoic acid + H2O <=> Tetrahydrofolate + 2-Dehydropantoate (R01226, EC 2.1.2.11). Catalysed by 3-methyl-2-oxobutanoate hydroxymethyltransferase: panB (MKOR_04910).
(3) 2-Dehydropantoate <=> (R)-Pantoate. (R)-Pantoate + NADP+ <=> 2-Dehydropantoate + NADPH + H+ (R02472, EC 1.1.1.169). Catalysed by 2-dehydropantoate 2-reductase: MKOR_29850.
(4) New starting compound: L-Aspartate <=> beta-Alanine. L-Aspartate <=> beta-Alanine + CO2 (R00489, EC 4.1.1.11, 4.1.1.15). Catalysed by aspartate 1-decarboxylase: panD (MKOR_35060); glutamate decarboxylase: gadB (MKOR_21700).
(5) (R)-Pantoate + beta-Alanine <=> Pantothenate. ATP + (R)-Pantoate + beta-Alanine <=> AMP + Diphosphate + Pantothenate (R02473, EC 6.3.2.1). Catalysed by pantoate--beta-alanine ligase: panC (MKOR_35050).

Reaction sequence 27
(1) Pantothenate <=> D-4'-Phosphopantothenate. ATP + Pantothenate <=> ADP + D-4'-Phosphopantothenate (R03018, EC 2.7.1.33). Catalysed by type I pantothenate kinase: coaA (MKOR_40300); type III pantothenate kinase: coaX (MKOR_35070).
(2) D-4'-Phosphopantothenate <=> (R)-4'-Phosphopantothenoyl-L-cysteine. CTP + D-4'-Phosphopantothenate + L-Cysteine <=> CMP + Diphosphate + (R)-4'-Phosphopantothenoyl-L-cysteine (R04231, EC 6.3.2.5). Catalysed by phosphopantothenoylcysteine decarboxylase / phosphopantothenate---cysteine ligase: coaBC (MKOR_10720).
(3) (R)-4'-Phosphopantothenoyl-L-cysteine <=> Pantetheine 4'-phosphate. (R)-4'-Phosphopantothenoyl-L-cysteine <=> Pantetheine 4'-phosphate + CO2 (R03269, EC 4.1.1.36). Catalysed by phosphopantothenoylcysteine decarboxylase / phosphopantothenate---cysteine ligase: coaBC.
(4) Pantetheine 4'-phosphate <=> Dephospho-CoA. ATP + Pantetheine 4'-phosphate <=> Diphosphate + Dephospho-CoA (R03035, EC 2.7.7.3). Catalysed by pantetheine-phosphate adenylyltransferase: coaD (MKOR_17240).
(5) Dephospho-CoA <=> CoA. ATP + Dephospho-CoA <=> ADP + CoA (R00130, EC 2.7.1.24). Catalysed by dephospho-CoA kinase: coaE (MKOR_09040).

Reaction sequence 28
(1) Pimeloyl-[acyl-carrier protein] <=> 8-Amino-7-oxononanoate. Pimeloyl-[acyl-carrier protein] + L-Alanine <=> 8-Amino-7-oxononanoate + Acyl-carrier protein + CO2 (R10124, EC 2.3.1.47). Catalysed by 8-amino-7-oxononanoate synthase: bioF (MKOR_09580).
(2) New starting compound: Pimeloyl-CoA <=> 8-Amino-7-oxononanoate. Pimeloyl-CoA + L-Alanine <=> 8-Amino-7-oxononanoate + CoA + CO2 (R03210, EC 2.3.1.47). Catalysed by 8-amino-7-oxononanoate synthase: bioF.
(3) 8-Amino-7-oxononanoate <=> 7,8-Diaminononanoate. S-Adenosyl-L-methionine + 8-Amino-7-oxononanoate <=> S-Adenosyl-4-methylthio-2-oxobutanoate + 7,8-Diaminononanoate (R03231, EC 2.6.1.62). Catalysed by adenosylmethionine---8-amino-7-oxononanoate aminotransferase: bioA (MKOR_09590).
(4) 7,8-Diaminononanoate <=> Dethiobiotin. ATP + 7,8-Diaminononanoate + CO2 <=> ADP + Orthophosphate + Dethiobiotin (R03182, EC 6.3.3.3). Catalysed by dethiobiotin synthetase: bioD (MKOR_09570).
(5) Dethiobiotin <=> Biotin. Dethiobiotin + Sulfur donor + 2 S-Adenosyl-L-methionine + 2 e- + 2 H+ <=> Biotin + 2 L-Methionine + 2 5'-Deoxyadenosine (R01078, EC 2.8.1.6). Catalysed by biotin synthase: bioB (MKOR_09540).

Reaction sequence 29
(1) Sulfate <=> Adenylyl sulfate. ATP + Sulfate <=> Diphosphate + Adenylyl sulfate (R00529, EC 2.7.7.4). Catalysed by bifunctional enzyme CysN/CysC: cysNC (MKOR_01300); sulfate adenylyltransferase subunit 2: cysD (MKOR_01290).
(2) Adenylyl sulfate <=> 3'-Phosphoadenylyl sulfate. ATP + Adenylyl sulfate <=> ADP + 3'-Phosphoadenylyl sulfate (R00509, EC 2.7.1.25). Catalysed by bifunctional enzyme CysN/CysC: cysNC.
(3) 3'-Phosphoadenylyl sulfate <=> Sulfite. Thioredoxin + 3'-Phosphoadenylyl sulfate <=> Thioredoxin disulfide + Sulfite + Adenosine 3',5'-bisphosphate (R02021, EC 1.8.4.8). Catalysed by phosphoadenosine phosphosulfate reductase: cysH (MKOR_03650).
(4) Sulfite <=> Hydrogen sulfide. Hydrogen sulfide + 3 NADP+ + 3 H2O <=> Sulfite + 3 NADPH + 3 H+ (R00858, EC 1.8.1.2). Catalysed by sulfite reductase (NADPH) flavoprotein alpha-component: MKOR_04120. Alternatively: Hydrogen sulfide + 6 Oxidized ferredoxin + 3 H2O <=> Sulfite + 6 Reduced ferredoxin + 6 H+ (R00859, EC 1.8.7.1). Catalysed by sulfite reductase (ferredoxin): MKOR_03660.

Reaction sequence 30
(1) Decaprenol phosphate + UDP-N-acetyl-D-glucosamine <=> GlcNAc-pyrophosphoryldecaprenol. UDP-N-acetyl-D-glucosamine + Decaprenol phosphate <=> UMP + GlcNAc-pyrophosphoryldecaprenol (R12075, EC 2.7.8.35). Catalysed by UDP-GlcNAc:undecaprenyl-phosphate/decaprenyl-phosphate GlcNAc-1-phosphate transferase: wecA (MKOR_01490).
(2) GlcNAc-pyrophosphoryldecaprenol + dTDP-L-rhamnose <=> Rhamnosyl-N-acetyl-glucosaminyl-decaprenyl diphosphate. dTDP-L-rhamnose + GlcNAc-pyrophosphoryldecaprenol <=> dTDP + Rhamnosyl-N-acetyl-glucosaminyl-decaprenyl diphosphate (R12077, EC 2.4.1.289). Catalysed by N-acetylglucosaminyl-diphospho-decaprenol L-rhamnosyltransferase: wbbL (MKOR_20250).
(3) Rhamnosyl-N-acetyl-glucosaminyl-decaprenyl diphosphate + UDP-alpha-D-galactofuranose <=> Glycolipid 3. UDP-alpha-D-galactofuranose + Rhamnosyl-N-acetyl-glucosaminyl-decaprenyl diphosphate <=> UDP + Glycolipid 3 (R12078, EC 2.4.1.287). Catalysed by rhamnopyranosyl-N-acetylglucosaminyl-diphospho-decaprenol beta-1,3/1,4-galactofuranosyltransferase: glfT1 (MKOR_33090).
(4) Glycolipid 3 <=> Glycolipid 4. UDP-alpha-D-galactofuranose + Glycolipid 3 <=> UDP + Glycolipid 4 (R12079, EC 2.4.1.287). Catalysed by rhamnopyranosyl-N-acetylglucosaminyl-diphospho-decaprenol beta-1,3/1,4-galactofuranosyltransferase: glfT1.
(5) Glycolipid 4 <=> Glycolipid 5. UDP-alpha-D-galactofuranose + Glycolipid 4 <=> UDP + Glycolipid 5 (R12080, EC 2.4.1.288). Catalysed by galactofuranosylgalactofuranosylrhamnosyl-N-acetylglucosaminyl-diphospho-decaprenol beta-1,5/1,6-galactofuranosyltransferase: glfT2 (MKOR_32860).

Reaction sequence 31
(1) IMP <=> N6-(1,2-Dicarboxyethyl)-AMP. GTP + IMP + L-Aspartate <=> GDP + Orthophosphate + N6-(1,2-Dicarboxyethyl)-AMP (R01135, EC 6.3.4.4). Catalysed by adenylosuccinate synthase: purA (MKOR_27060).
(2) N6-(1,2-Dicarboxyethyl)-AMP <=> AMP. N6-(1,2-Dicarboxyethyl)-AMP <=> Fumarate + AMP (R01083, EC 4.3.2.2). Catalysed by adenylosuccinate lyase: purB.
(3) AMP <=> ADP. ATP + AMP <=> 2 ADP (R00127, EC 2.7.4.3). Catalysed by adenylate kinase: adk (MKOR_22350).
(4) ADP <=> ATP. ATP + NDP <=> ADP + Nucleoside triphosphate (R00331, EC 2.7.4.6). Catalysed by nucleoside-diphosphate kinase: ndk.

Reaction sequence 32
(1) alpha-D-Glucose <=> alpha-D-Glucose 6-phosphate. Reaction R01786 (MKOR_23010), as in step 1 of reaction sequence 8. Alternatively: Reaction R02189 (MKOR_15160), as in step 1 of reaction sequence 8.
(2) alpha-D-Glucose 6-phosphate <=> D-Glucose 1-phosphate. D-Glucose 1-phosphate <=> alpha-D-Glucose 6-phosphate (R00959, EC 5.4.2.2). Catalysed by phosphoglucomutase: pgm (MKOR_18500).
(3) D-Glucose 1-phosphate <=> UDP-glucose. UTP + D-Glucose 1-phosphate <=> Diphosphate + UDP-glucose (R00289, EC 2.7.7.9). Catalysed by UTP--glucose-1-phosphate uridylyltransferase: galU (MKOR_39250).

Reaction sequence 33
(1) Glycine + Lipoylprotein <=> [Protein]-S8-aminomethyldihydrolipoyllysine + CO2 (R03425, EC 1.4.4.2). Catalysed by glycine cleavage system P protein (glycine dehydrogenase): gcvP (MKOR_08110).
(2) [Protein]-S8-aminomethyldihydrolipoyllysine + Tetrahydrofolate <=> Dihydrolipoylprotein + 5,10-Methylenetetrahydrofolate + Ammonia (R04125, EC 2.1.2.10). Catalysed by glycine cleavage system T protein (aminomethyltransferase): gcvT (MKOR_05130).
(3) Dihydrolipoylprotein <=> Lipoylprotein. Dihydrolipoylprotein + NAD+ <=> Lipoylprotein + NADH + H+ (R03815, EC 1.8.1.4). Catalysed by dihydrolipoyl dehydrogenase: lpdC.
(4) From the substrate of step 2: Glycine + Tetrahydrofolate <=> Ammonia + 5,10-Methylenetetrahydrofolate. Glycine + Tetrahydrofolate + NAD+ <=> 5,10-Methylenetetrahydrofolate + Ammonia + CO2 + NADH + H+ (R01221, EC 1.4.1.27). Catalysed by glycine cleavage system P protein (glycine dehydrogenase): gcvP; dihydrolipoyl dehydrogenase: lpdC; glycine cleavage system T protein (aminomethyltransferase): gcvT; glycine cleavage system H protein: gcvH (MKOR_08160).

Reaction sequence 34
(1) D-Galactose <=> alpha-D-Galactose (R10619, EC 5.1.3.3). Catalysed by aldose 1-epimerase: MKOR_27320.
(2) alpha-D-Galactose <=> alpha-D-Galactose 1-phosphate. ATP + alpha-D-Galactose <=> ADP + alpha-D-Galactose 1-phosphate (R01092, EC 2.7.1.6). Catalysed by galactokinase: galK (MKOR_23920).
(3) alpha-D-Galactose 1-phosphate + UDP-glucose <=> UDP-alpha-D-galactose + D-Glucose 1-phosphate. UDP-glucose + alpha-D-Galactose 1-phosphate <=> D-Glucose 1-phosphate + UDP-alpha-D-galactose (R00955, EC 2.7.7.12). Catalysed by UDPglucose--hexose-1-phosphate uridylyltransferase: galT (MKOR_23930).
(4) UDP-alpha-D-galactose <=> UDP-glucose. UDP-glucose <=> UDP-alpha-D-galactose (R00291, EC 5.1.3.2). Catalysed by UDP-glucose 4-epimerase: MKOR_24720, galE1 (MKOR_34850).

Reaction sequence 35
(1) 3-Methyl-2-oxobutanoic acid + Acetyl-CoA <=> alpha-Isopropylmalate. alpha-Isopropylmalate + CoA <=> Acetyl-CoA + 3-Methyl-2-oxobutanoic acid + H2O (R01213, EC 2.3.3.13). Catalysed by 2-isopropylmalate synthase: leuA (MKOR_31970).
(2) alpha-Isopropylmalate => (2R,3S)-3-Isopropylmalate. alpha-Isopropylmalate <=> 2-Isopropylmaleate + H2O (R03968, EC 4.2.1.33). Catalysed by 3-isopropylmalate/(R)-2-methylmalate dehydratase large subunit: leuC (MKOR_17510); 3-isopropylmalate/(R)-2-methylmalate dehydratase small subunit: leuD (MKOR_17500). Then: (2R,3S)-3-Isopropylmalate <=> 2-Isopropylmaleate + H2O (R04001, EC 4.2.1.33). Catalysed by 3-isopropylmalate/(R)-2-methylmalate dehydratase large subunit: leuC; 3-isopropylmalate/(R)-2-methylmalate dehydratase small subunit: leuD.
(3) (2R,3S)-3-Isopropylmalate <=> 4-Methyl-2-oxopentanoate. (2R,3S)-3-Isopropylmalate + NAD+ <=> (2S)-2-Isopropyl-3-oxosuccinate + NADH + H+ (R04426, EC 1.1.1.85). Catalysed by 3-isopropylmalate dehydrogenase: leuB (MKOR_17610). Then: 4-Methyl-2-oxopentanoate + CO2 <=> (2S)-2-Isopropyl-3-oxosuccinate (R01652). Non-enzymatic.

Reaction sequence 36
(1) D-Glucose 1-phosphate <=> dTDP-glucose. dTTP + D-Glucose 1-phosphate <=> Diphosphate + dTDP-glucose (R02328, EC 2.7.7.24). Catalysed by glucose-1-phosphate thymidylyltransferase: rmlA (MKOR_27680).
(2) dTDP-glucose <=> dTDP-4-oxo-6-deoxy-D-glucose. dTDP-glucose <=> dTDP-4-oxo-6-deoxy-D-glucose + H2O (R06513, EC 4.2.1.46). Catalysed by dTDP-glucose 4,6-dehydratase: MKOR_22230.
(3) dTDP-4-oxo-6-deoxy-D-glucose <=> dTDP-4-dehydro-beta-L-rhamnose (R06514, EC 5.1.3.13). Catalysed by dTDP-4-dehydrorhamnose 3,5-epimerase: rmlC (MKOR_22240).
(4) dTDP-4-dehydro-beta-L-rhamnose <=> dTDP-L-rhamnose. dTDP-L-rhamnose + NADP+ <=> dTDP-4-dehydro-beta-L-rhamnose + NADPH + H+ (R02777, EC 1.1.1.133). Catalysed by dTDP-4-dehydrorhamnose reductase: rmlD (MKOR_20260).

Reaction sequence 37 (genes listed for only part of it)
(1) D-Glucose 1-phosphate <=> UDP-glucose. Reaction R00289 (galU), as in step 3 of reaction sequence 32.
(2) UDP-glucose <=> Amylose. UDP-glucose + Amylose <=> UDP + Amylose (R00292, EC 2.4.1.11). Catalysed by glycogen synthase: MKOR_18010.
(3) From the substrate of step 1: D-Glucose 1-phosphate <=> ADP-glucose. ATP + D-Glucose 1-phosphate <=> Diphosphate + ADP-glucose (R00948, EC 2.7.7.27). Catalysed by glucose-1-phosphate adenylyltransferase: glgC (MKOR_00750).
(4) ADP-glucose <=> Amylose. Reaction R02421. No gene is listed for this step.
(5) Amylose <=> Starch (R02110, EC 2.4.1.18). Catalysed by 1,4-alpha-glucan branching enzyme: glgB (MKOR_08490); 1,4-alpha-glucan branching enzyme: MKOR_18000.

Reaction sequence 38
(1) Octanoyl-[acp] <=> [Lipoyl-carrier protein E2]-N6-octanoyl-L-lysine. Octanoyl-[acp] + Lipoyl-carrier protein E2 <=> [Lipoyl-carrier protein E2]-N6-octanoyl-L-lysine + Acyl-carrier protein (R12427, EC 2.3.1.181). Catalysed by lipoyl(octanoyl) transferase: lipB (MKOR_05080).
(2) [Lipoyl-carrier protein E2]-N6-octanoyl-L-lysine <=> Enzyme N6-(dihydrolipoyl)lysine. [Lipoyl-carrier protein E2]-N6-octanoyl-L-lysine + [Fe-S] cluster scaffold protein carrying a [4Fe-4S]2+ cluster + 2 S-Adenosyl-L-methionine + 2 Reduced [2Fe-2S] ferredoxin + 8 H+ <=> Enzyme N6-(dihydrolipoyl)lysine + [Fe-S] cluster scaffold protein + 2 Hydrogen sulfide + 4 Fe2+ + 2 L-Methionine + 2 5'-Deoxyadenosine + 2 Oxidized [2Fe-2S] ferredoxin (R12423, EC 2.8.1.8). Catalysed by lipoyl synthase: lipA (MKOR_05070).
(3) From the substrate of step 1: Octanoyl-[acp] <=> [Glycine cleavage system H]-N6-octanoyl-L-lysine. Octanoyl-[acp] + Glycine cleavage system H <=> [Glycine cleavage system H]-N6-octanoyl-L-lysine + Acyl-carrier protein (R12428, EC 2.3.1.181). Catalysed by lipoyl(octanoyl) transferase: lipB.
(4) [Glycine cleavage system H]-N6-octanoyl-L-lysine <=> Dihydrolipoylprotein. [Glycine cleavage system H]-N6-octanoyl-L-lysine + [Fe-S] cluster scaffold protein carrying a [4Fe-4S]2+ cluster + 2 S-Adenosyl-L-methionine + 2 Reduced [2Fe-2S] ferredoxin + 8 H+ <=> Dihydrolipoylprotein + [Fe-S] cluster scaffold protein + 2 Hydrogen sulfide + 4 Fe2+ + 2 L-Methionine + 2 5'-Deoxyadenosine + 2 Oxidized [2Fe-2S] ferredoxin (R12424, EC 2.8.1.8). Catalysed by lipoyl synthase: lipA.

Reaction sequence 39
(1) 3-Phospho-D-glycerate <=> 3-Phosphonooxypyruvate. 3-Phospho-D-glycerate + NAD+ <=> 3-Phosphonooxypyruvate + NADH + H+ (R01513, EC 1.1.1.95). Catalysed by D-3-phosphoglycerate dehydrogenase / 2-oxoglutarate reductase: serA (MKOR_17620).
(2) 3-Phosphonooxypyruvate <=> O-Phospho-L-serine. O-Phospho-L-serine + 2-Oxoglutarate <=> 3-Phosphonooxypyruvate + L-Glutamate (R04173, EC 2.6.1.52). Catalysed by phosphoserine aminotransferase: serC (MKOR_38180).
(3) O-Phospho-L-serine <=> L-Serine. O-Phospho-L-serine + H2O <=> L-Serine + Orthophosphate (R00582, EC 3.1.3.3). Catalysed by phosphoserine phosphatase: serB (MKOR_18130).

Reaction sequence 40
(1) L-Glutamate <=> L-Glutamyl 5-phosphate. ATP + L-Glutamate <=> ADP + L-Glutamyl 5-phosphate (R00239, EC 2.7.2.11). Catalysed by glutamate 5-kinase: proB (MKOR_03280).
(2) L-Glutamyl 5-phosphate <=> L-Glutamate 5-semialdehyde. L-Glutamate 5-semialdehyde + Orthophosphate + NADP+ <=> L-Glutamyl 5-phosphate + NADPH + H+ (R03313, EC 1.2.1.41). Catalysed by glutamate-5-semialdehyde dehydrogenase: proA (MKOR_03380).
(3) L-Glutamate 5-semialdehyde <=> (S)-1-Pyrroline-5-carboxylate. L-Glutamate 5-semialdehyde <=> (S)-1-Pyrroline-5-carboxylate + H2O (R03314). Non-enzymatic.
(4) (S)-1-Pyrroline-5-carboxylate <=> L-Proline. L-Proline + NADP+ <=> (S)-1-Pyrroline-5-carboxylate + NADPH + H+ (R01251, EC 1.5.1.2). Catalysed by pyrroline-5-carboxylate reductase: proC (MKOR_24740).

Reaction sequence 41
(1) Propanoyl-CoA <=> (S)-Methylmalonyl-CoA. ATP + Propanoyl-CoA + HCO3- <=> ADP + Orthophosphate + (S)-Methylmalonyl-CoA (R01859, EC 6.4.1.3). Catalysed by acetyl-CoA/propionyl-CoA/long-chain acyl-CoA carboxylase, biotin carboxylase, biotin carboxyl carrier protein: MKOR_20630; acetyl-CoA/propionyl-CoA carboxylase carboxyl transferase subunit: accD6; propionyl-CoA/long-chain acyl-CoA carboxylase carboxyl transferase subunit: MKOR_20570; acyl-CoA carboxylase epsilon subunit: MKOR_20580.
(2) (S)-Methylmalonyl-CoA <=> (R)-Methylmalonyl-CoA. (R)-Methylmalonyl-CoA <=> (S)-Methylmalonyl-CoA (R02765, EC 5.1.99.1). Catalysed by methylmalonyl-CoA/ethylmalonyl-CoA epimerase: mce (MKOR_08520).
(3) (R)-Methylmalonyl-CoA <=> Succinyl-CoA (R00833, EC 5.4.99.2). Catalysed by methylmalonyl-CoA mutase: MKOR_09910, mutA (MKOR_09920).

Reaction sequence 42
(1) Nitrate <=> Nitrite. Nitrite + Acceptor + H2O <=> Nitrate + Reduced acceptor (R00798, EC 1.7.99.-). Catalysed by nitrate reductase / nitrite oxidoreductase, alpha subunit: narG (MKOR_00010), MKOR_18840, MKOR_41000; nitrate reductase / nitrite oxidoreductase, beta subunit: MKOR_00030, narH_1 (MKOR_18850), narH_2 (MKOR_41030); nitrate reductase gamma subunit: MKOR_18870, MKOR_41050. Alternatively: Nitrate + Hydroquinone <=> Nitrite + Quinone + H2O (R09497, EC 1.7.5.1). Catalysed by nitrate reductase / nitrite oxidoreductase, alpha subunit: narG, MKOR_18840, MKOR_41000; nitrate reductase / nitrite oxidoreductase, beta subunit: MKOR_00030, narH_1, narH_2; nitrate reductase gamma subunit: MKOR_18870, MKOR_41050.
(2) Nitrite <=> Ammonia. Ammonia + 3 NAD+ + 2 H2O <=> Nitrite + 3 NADH + 3 H+ (R00787, EC 1.7.1.15). Catalysed by nitrite reductase (NADH) large subunit: nirB (MKOR_25690); nitrite reductase (NADH) small subunit: nirD (MKOR_25680).

Reaction sequence 43
(1) Pyruvate + Thiamin diphosphate => 2-(alpha-Hydroxyethyl)thiamine diphosphate. Pyruvate + Thiamin diphosphate <=> 2-(alpha-Hydroxyethyl)thiamine diphosphate + CO2 (R00014, EC 1.2.4.1, 2.2.1.6). Catalysed by pyruvate dehydrogenase E1 component: aceE (MKOR_04750); acetolactate synthase I/II/III large subunit: ilvB_1, ilvB_2; acetolactate synthase I/III small subunit: ilvH.
(2) 2-(alpha-Hydroxyethyl)thiamine diphosphate + Enzyme N6-(lipoyl)lysine <=> [Dihydrolipoyllysine-residue acetyltransferase] S-acetyldihydrolipoyllysine + Thiamin diphosphate (R03270, EC 1.2.4.1). Catalysed by pyruvate dehydrogenase E1 component: aceE.
(3) [Dihydrolipoyllysine-residue acetyltransferase] S-acetyldihydrolipoyllysine => Acetyl-CoA + Enzyme N6-(dihydrolipoyl)lysine. Acetyl-CoA + Enzyme N6-(dihydrolipoyl)lysine <=> CoA + [Dihydrolipoyllysine-residue acetyltransferase] S-acetyldihydrolipoyllysine (R02569, EC 2.3.1.12). Catalysed by pyruvate dehydrogenase E2 component (dihydrolipoyllysine-residue acetyltransferase): MKOR_05100.
- Alternative to steps 1-3: Pyruvate <=> Acetyl-CoA. Pyruvate + CoA + NAD+ <=> Acetyl-CoA + CO2 + NADH + H+ (R00209, EC 1.2.1.104). Catalysed by pyruvate dehydrogenase E1 component: aceE; dihydrolipoyl dehydrogenase: lpdC; pyruvate dehydrogenase E2 component (dihydrolipoyllysine-residue acetyltransferase): MKOR_05100. Alternatively: 2 Reduced ferredoxin + Acetyl-CoA + CO2 + 2 H+ <=> 2 Oxidized ferredoxin + Pyruvate + CoA (R01196, EC 1.2.7.11). Catalysed by 2-oxoglutarate/2-oxoacid ferredoxin oxidoreductase subunit alpha: MKOR_03130; 2-oxoglutarate/2-oxoacid ferredoxin oxidoreductase subunit beta: korB.
(4) Enzyme N6-(dihydrolipoyl)lysine <=> Enzyme N6-(lipoyl)lysine. Reaction R07618 (lpdC), as in step 6 of reaction sequence 4.

Reaction sequence 44
(1) Phosphatidate <=> CDP-diacylglycerol. CTP + Phosphatidate <=> Diphosphate + CDP-diacylglycerol (R01799, EC 2.7.7.41). Catalysed by phosphatidate cytidylyltransferase: cdsA (MKOR_16700).
(2) CDP-diacylglycerol <=> Phosphatidylserine. CDP-diacylglycerol + L-Serine <=> CMP + Phosphatidylserine (R01800, EC 2.7.8.8). Catalysed by CDP-diacylglycerol---serine O-phosphatidyltransferase: pssA (MKOR_25960).
(3) Phosphatidylserine <=> Phosphatidylethanolamine. Phosphatidylserine <=> Phosphatidylethanolamine + CO2 (R02055, EC 4.1.1.65). Catalysed by phosphatidylserine decarboxylase: psd (MKOR_25950).

Reaction sequence 45
(1) Carbamoyl phosphate + L-Ornithine <=> L-Citrulline. Carbamoyl phosphate + L-Ornithine <=> Orthophosphate + L-Citrulline (R01398, EC 2.1.3.3). Catalysed by ornithine carbamoyltransferase: argF (MKOR_08820).
(2) L-Citrulline + L-Aspartate <=> N-(L-Arginino)succinate. ATP + L-Citrulline + L-Aspartate <=> AMP + Diphosphate + N-(L-Arginino)succinate (R01954, EC 6.3.4.5). Catalysed by argininosuccinate synthase: argG (MKOR_08800).
(3) N-(L-Arginino)succinate <=> L-Arginine + Fumarate. N-(L-Arginino)succinate <=> Fumarate + L-Arginine (R01086, EC 4.3.2.1). Catalysed by argininosuccinate lyase: argH (MKOR_08790).

Reaction sequence 46
(1) D-Fructose 6-phosphate <=> D-Mannose 6-phosphate. D-Mannose 6-phosphate <=> D-Fructose 6-phosphate (R00772, EC 5.3.1.8). Catalysed by mannose-6-phosphate isomerase: manA (MKOR_20150).
(2) D-Mannose 6-phosphate <=> D-Mannose 1-phosphate (R01818, EC 5.4.2.8). Catalysed by phosphomannomutase: manB_1 (MKOR_20170), pmmB (MKOR_21000).
(3) D-Mannose 1-phosphate <=> GDP-mannose. GTP + D-Mannose 1-phosphate <=> Diphosphate + GDP-mannose (R00885, EC 2.7.7.13). Catalysed by mannose-1-phosphate guanylyltransferase: manB_2 (MKOR_20240).

Reaction sequence 47
(1) Acetyl-CoA <=> Acetyl phosphate. Acetyl-CoA + Orthophosphate <=> CoA + Acetyl phosphate (R00230, EC 2.3.1.8). Catalysed by phosphate acetyltransferase: pta (MKOR_26770).
(2) Acetyl phosphate <=> Acetate. ATP + Acetate <=> ADP + Acetyl phosphate (R00315, EC 2.7.2.1). Catalysed by acetate kinase: ackA (MKOR_26760).

Reaction sequence 48 (genes listed for only part of it)
(1) GTP <=> Formamidopyrimidine nucleoside triphosphate. GTP + H2O <=> Formamidopyrimidine nucleoside triphosphate (R00428, EC 3.5.4.16). Catalysed by GTP cyclohydrolase IA: folE2 (MKOR_04310), folE (MKOR_34980).
(2) Formamidopyrimidine nucleoside triphosphate <=> 2,5-Diaminopyrimidine nucleoside triphosphate. Formamidopyrimidine nucleoside triphosphate + H2O <=> 2,5-Diaminopyrimidine nucleoside triphosphate + Formate (R05046, EC 3.5.4.16). Catalysed by GTP cyclohydrolase IA: folE2, folE.
(3) 2,5-Diaminopyrimidine nucleoside triphosphate <=> 2,5-Diamino-6-(5'-triphosphoryl-3',4'-trihydroxy-2'-oxopentyl)-amino-4-oxopyrimidine (R05048, EC 3.5.4.16). Catalysed by GTP cyclohydrolase IA: folE2, folE.
(4) 2,5-Diamino-6-(5'-triphosphoryl-3',4'-trihydroxy-2'-oxopentyl)-amino-4-oxopyrimidine <=> 7,8-Dihydroneopterin 3'-triphosphate. 7,8-Dihydroneopterin 3'-triphosphate + H2O <=> 2,5-Diamino-6-(5'-triphosphoryl-3',4'-trihydroxy-2'-oxopentyl)-amino-4-oxopyrimidine (R04639, EC 3.5.4.16). Catalysed by GTP cyclohydrolase IA: folE2, folE.
(5) 7,8-Dihydroneopterin 3'-triphosphate <=> Dihydroneopterin phosphate. Reaction R04638. No gene is listed for this step.
(6) Dihydroneopterin phosphate <=> 7,8-Dihydroneopterin. Reaction R04621. No gene is listed for this step.
(7) 7,8-Dihydroneopterin <=> 6-(Hydroxymethyl)-7,8-dihydropterin. 7,8-Dihydroneopterin <=> Glycolaldehyde + 6-(Hydroxymethyl)-7,8-dihydropterin (R03504, EC 4.1.2.25). Catalysed by 7,8-dihydroneopterin aldolase/epimerase/oxygenase: folB (MKOR_35000).
(8) 6-(Hydroxymethyl)-7,8-dihydropterin <=> 6-Hydroxymethyl-7,8-dihydropterin diphosphate. ATP + 6-(Hydroxymethyl)-7,8-dihydropterin <=> AMP + 6-Hydroxymethyl-7,8-dihydropterin diphosphate (R03503, EC 2.7.6.3). Catalysed by 2-amino-4-hydroxy-6-hydroxymethyldihydropteridine diphosphokinase: folK (MKOR_35010).
(9) From the product of step 7: 6-(Hydroxymethyl)-7,8-dihydropterin <=> Dihydropteroate. 6-(Hydroxymethyl)-7,8-dihydropterin + 4-Aminobenzoate <=> Dihydropteroate + H2O (R03066, EC 2.5.1.15). Catalysed by dihydropteroate synthase: folP_2 (MKOR_34990).
(10) From the product of step 8: 6-Hydroxymethyl-7,8-dihydropterin diphosphate <=> Dihydropteroate. 6-Hydroxymethyl-7,8-dihydropterin diphosphate + 4-Aminobenzoate <=> Diphosphate + Dihydropteroate (R03067, EC 2.5.1.15). Catalysed by dihydropteroate synthase: folP_2.
(11) Dihydropteroate <=> Dihydrofolate. ATP + Dihydropteroate + L-Glutamate <=> ADP + Orthophosphate + Dihydrofolate (R02237, EC 6.3.2.12, 6.3.2.17). Catalysed by dihydrofolate synthase / folylpolyglutamate synthase: folC (MKOR_03210).
(12) Dihydrofolate <=> Tetrahydrofolate. Tetrahydrofolate + NAD+ <=> Dihydrofolate + NADH + H+ (R00936, EC 1.5.1.3). Catalysed by dihydrofolate reductase: folA (MKOR_15750). Alternatively: Tetrahydrofolate + NADP+ <=> Dihydrofolate + NADPH + H+ (R00939, EC 1.5.1.3). Catalysed by dihydrofolate reductase: folA.

Reaction sequence 49
(1) Uroporphyrinogen III <=> Precorrin 2. Reaction R03194 (cobA, hemD), as in step 6 of reaction sequence 16.
(2) Precorrin 2 <=> Precorrin 3A. S-Adenosyl-L-methionine + Precorrin 2 <=> S-Adenosyl-L-homocysteine + Precorrin 3A + H+ (R03948, EC 2.1.1.130). Catalysed by precorrin-2 C20-methyltransferase / precorrin-3B C17-methyltransferase: MKOR_06760.
(3) Precorrin 3A <=> Precorrin 3B. Precorrin 3A + Oxygen + NADH + H+ <=> Precorrin 3B + NAD+ + H2O (R05217, EC 1.14.13.83). Catalysed by precorrin-3B synthase: cobG (MKOR_06780).
(4) Precorrin 3B <=> Precorrin 4. S-Adenosyl-L-methionine + Precorrin 3B <=> S-Adenosyl-L-homocysteine + Precorrin 4 (R05180, EC 2.1.1.131). Catalysed by precorrin-2 C20-methyltransferase / precorrin-3B C17-methyltransferase: MKOR_06760.
(5) Precorrin 4 <=> Precorrin 5. S-Adenosyl-L-methionine + Precorrin 4 <=> S-Adenosyl-L-homocysteine + Precorrin 5 (R05181, EC 2.1.1.133). Catalysed by precorrin-4/cobalt-precorrin-4 C11-methyltransferase: cobM (MKOR_06710).
(6) Precorrin 5 <=> Precorrin 6X. Precorrin 6X + Acetate + S-Adenosyl-L-homocysteine <=> Precorrin 5 + S-Adenosyl-L-methionine + H2O (R05219, EC 2.1.1.152). Catalysed by precorrin-6A synthase: cobF (MKOR_38810).
(7) Precorrin 6X <=> Precorrin 6Y. Precorrin 6Y + NADP+ <=> Precorrin 6X + NADPH + H+ (R05150, EC 1.3.1.54). Catalysed by precorrin-6A/cobalt-precorrin-6A reductase: cobK (MKOR_06720).
(8) Precorrin 6Y <=> Precorrin 8X. 2 S-Adenosyl-L-methionine + Precorrin 6Y <=> 2 S-Adenosyl-L-homocysteine + Precorrin 8X + CO2 (R05149, EC 2.1.1.132). Catalysed by precorrin-6B C5,15-methyltransferase / cobalt-precorrin-6B C5,C15-methyltransferase: cobL (MKOR_06700).
(9) Precorrin 8X <=> Hydrogenobyrinate (R05177, EC 5.4.99.61). Catalysed by precorrin-8X/cobalt-precorrin-8 methylmutase: cobH (MKOR_06770).
(10) Hydrogenobyrinate <=> Hydrogenobyrinate a,c diamide. Hydrogenobyrinate + 2 L-Glutamine + 2 ATP + 2 H2O <=> Hydrogenobyrinate a,c diamide + 2 Orthophosphate + 2 L-Glutamate + 2 ADP (R05224, EC 6.3.5.9). Catalysed by cobyrinic acid a,c-diamide synthase: cobB_2 (MKOR_16280).
(11) Hydrogenobyrinate a,c diamide <=> Cob(II)yrinate a,c diamide. Hydrogenobyrinate a,c diamide + Cobalt ion + ATP + H2O <=> Cob(II)yrinate a,c diamide + Orthophosphate + ADP + H+ (R05227, EC 6.6.1.2). Catalysed by cobaltochelatase CobN: cobN (MKOR_06840).

Reaction sequence 50 (genes listed for only part of it)
(1) Acetyl-CoA <=> Pyruvate. Reaction R01196 (MKOR_03130, korB), as in the alternative to steps 1-3 of reaction sequence 43.
(2) Pyruvate <=> Phosphoenolpyruvate. Reaction R00199 or R00206. No gene is listed for this step.
(3) Phosphoenolpyruvate <=> Oxaloacetate. Orthophosphate + Oxaloacetate <=> H2O + Phosphoenolpyruvate + CO2 (R00345, EC 4.1.1.31). Catalysed by phosphoenolpyruvate carboxylase: ppc (MKOR_10440).
- Alternative to steps 2-3: Pyruvate <=> Oxaloacetate. ATP + Pyruvate + HCO3- <=> ADP + Orthophosphate + Oxaloacetate (R00344, EC 6.4.1.1). Catalysed by pyruvate carboxylase: pca (MKOR_17260).
(4) Oxaloacetate <=> (S)-Malate. Reaction R00342. No gene is listed for this step.
(5) (S)-Malate <=> Fumarate. Reaction R01082 (fumC), as in step 9 of reaction sequence 4.
(6) Fumarate <=> Succinate. Reaction R02164 (MKOR_21120, MKOR_28360, sdhB, MKOR_28370, MKOR_21100, sdhD), as in step 8 of reaction sequence 4.
(7) Succinate <=> Succinyl-CoA. Reaction R00405 (sucD, sucC), as in step 7 of reaction sequence 4.
(8) Succinyl-CoA <=> 2-Oxoglutarate. Reaction R01197 (MKOR_03130, korB), as in the alternative to steps 4-5 of reaction sequence 4.
(9) 2-Oxoglutarate <=> Isocitrate. Reaction R00267 (icd, icd2), as in step 3 of reaction sequence 4.
(10) Isocitrate <=> cis-Aconitate. Reaction R01900 (MKOR_10160, MKOR_18670), as in step 2 of reaction sequence 4.
(11) cis-Aconitate <=> Citrate. Reaction R01325 (MKOR_10160, MKOR_18670), as in step 2 of reaction sequence 4.
(12) Citrate <=> (3S)-Citryl-CoA. Reaction R01322. No gene is listed for this step.
(13) (3S)-Citryl-CoA <=> Oxaloacetate + Acetyl-CoA. Reaction R00354. No gene is listed for this step.

Reaction sequence 51 (genes listed for only part of it)
(1) L-Glutamate <=> L-Glutamyl-tRNA(Glu). tRNA(Glu) + L-Glutamate + ATP <=> L-Glutamyl-tRNA(Glu) + Diphosphate + AMP (R05578, EC 6.1.1.17). Catalysed by glutamyl-tRNA synthetase: gltX (MKOR_17540).
(2) L-Glutamyl-tRNA(Glu) <=> (S)-4-Amino-5-oxopentanoate. Reaction R04109 (hemA), as in step 1 of reaction sequence 14.
(3) (S)-4-Amino-5-oxopentanoate <=> 5-Aminolevulinate. Reaction R02272 (hemL), as in step 2 of reaction sequence 14.
(4) 5-Aminolevulinate <=> Porphobilinogen. Reaction R00036 (hemB), as in step 3 of reaction sequence 14.
(5) Porphobilinogen <=> Hydroxymethylbilane. Reaction R00084 (hemC), as in step 4 of reaction sequence 14.
(6) Hydroxymethylbilane <=> Uroporphyrinogen III. Reaction R03165 (hemD), as in step 5 of reaction sequence 14.
(7) Uroporphyrinogen III <=> Coproporphyrinogen III. Reaction R03197 (hemE), as in step 6 of reaction sequence 14.
(8) Coproporphyrinogen III <=> Protoporphyrinogen IX. Reaction R03220 or R06895. No gene is listed for this step.
(9) Protoporphyrinogen IX <=> Protoporphyrin. Protoporphyrinogen IX + 3 Oxygen <=> Protoporphyrin + 3 Hydrogen peroxide (R03222, EC 1.3.3.4). Catalysed by protoporphyrinogen/coproporphyrinogen III oxidase: hemY.
(10) Protoporphyrin <=> Heme. Protoporphyrin + Fe2+ <=> Heme + 2 H+ (R00310, EC 4.98.1.1). Catalysed by protoporphyrin/coproporphyrin ferrochelatase: hemH.

Reaction sequence 52 (genes listed for only part of it)
(1) GTP <=> 2,5-Diamino-6-(5-phospho-D-ribosylamino)pyrimidin-4(3H)-one. GTP + 4 H2O <=> Formate + 2,5-Diamino-6-(5-phospho-D-ribosylamino)pyrimidin-4(3H)-one + 2 Orthophosphate (R00425, EC 3.5.4.25). Catalysed by 3,4-dihydroxy 2-butanone 4-phosphate synthase / GTP cyclohydrolase II: ribBA (MKOR_10560).
(2) 2,5-Diamino-6-(5-phospho-D-ribosylamino)pyrimidin-4(3H)-one <=> 5-Amino-6-(5'-phosphoribosylamino)uracil. 2,5-Diamino-6-(5-phospho-D-ribosylamino)pyrimidin-4(3H)-one + H2O <=> 5-Amino-6-(5'-phosphoribosylamino)uracil + Ammonia (R03459, EC 3.5.4.26). Catalysed by diaminohydroxyphosphoribosylaminopyrimidine deaminase / 5-amino-6-(5-phosphoribosylamino)uracil reductase: ribD (MKOR_10610).
(3) 5-Amino-6-(5'-phosphoribosylamino)uracil <=> 5-Amino-6-(5'-phospho-D-ribitylamino)uracil. 5-Amino-6-(5'-phospho-D-ribitylamino)uracil + NADP+ <=> 5-Amino-6-(5'-phosphoribosylamino)uracil + NADPH + H+ (R03458, EC 1.1.1.193). Catalysed by diaminohydroxyphosphoribosylaminopyrimidine deaminase / 5-amino-6-(5-phosphoribosylamino)uracil reductase: ribD.
(4) 5-Amino-6-(5'-phospho-D-ribitylamino)uracil <=> 5-Amino-6-(1-D-ribitylamino)uracil. Reaction R07280. No gene is listed for this step.

The pathway described above: Metabolic pathways - Mycolicibacillus koreensis
KEGG pathway mkr01100
